Propanoate metabolism - Psychrobacter sp. P11G5
KEGG pathway psyg00640
Organism: Psychrobacter sp. P11G5 (Prokaryotes > Bacteria > other Gammaproteobacteria > Psychrobacter)
Projected from a reference pathway through KEGG orthologs, so not all of it need apply to this organism.
Class: Metabolism > Carbohydrate metabolism

## Methylcitrate cycle (module M00982, complete in this genome)
Step 1: Oxaloacetate + Propanoyl-CoA <=> 2-Methylcitrate. 2-Methylcitrate + CoA <=> Propanoyl-CoA + Oxaloacetate + H2O (R00931, EC 2.3.3.5). Catalysed by 2-methylcitrate synthase: AK825_07305.
Step 2: 2-Methylcitrate => 2-Methyl-trans-aconitate. 2-Methylcitrate <=> 2-Methyl-trans-aconitate + H2O (R11263, EC 4.2.1.117). Catalysed by 2-methylcitrate dehydratase (2-methyl-trans-aconitate forming): AK825_07300.
Step 3: 2-Methyl-trans-aconitate <=> (Z)-But-2-ene-1,2,3-tricarboxylate (R11264, EC 5.3.3.-). Catalysed by 2-methylaconitate isomerase: AK825_07285.
* Alternative to steps 2-3: 2-Methylcitrate => (Z)-But-2-ene-1,2,3-tricarboxylate. 2-Methylcitrate <=> (Z)-But-2-ene-1,2,3-tricarboxylate + H2O (R04424, EC 4.2.1.79). Catalysed by 2-methylcitrate dehydratase: prpD (AK825_07265).
Step 4: (Z)-But-2-ene-1,2,3-tricarboxylate <=> (2S,3R)-3-Hydroxybutane-1,2,3-tricarboxylate. (2S,3R)-3-Hydroxybutane-1,2,3-tricarboxylate <=> (Z)-But-2-ene-1,2,3-tricarboxylate + H2O (R04425, EC 4.2.1.99). Catalysed by aconitate hydratase 2 / 2-methylisocitrate dehydratase: AK825_09550; aconitate hydratase A / 2-methylisocitrate dehydratase: acnA (AK825_13445).
Step 5: (2S,3R)-3-Hydroxybutane-1,2,3-tricarboxylate <=> Succinate. (2S,3R)-3-Hydroxybutane-1,2,3-tricarboxylate <=> Pyruvate + Succinate (R00409, EC 4.1.3.30). Catalysed by isocitrate/methylisocitrate lyase: AK825_09900; methylisocitrate lyase: prpB (AK825_07310).
Step 6: Succinate => Fumarate. Quinone + Succinate <=> Hydroquinone + Fumarate (R02164, EC 1.3.5.1). Catalysed by succinate dehydrogenase flavoprotein subunit: AK825_00590; succinate dehydrogenase iron-sulfur subunit: sdhB (AK825_00595); succinate dehydrogenase cytochrome b subunit: AK825_00580; succinate dehydrogenase membrane anchor subunit: AK825_00585.
Step 7: Fumarate => (S)-Malate. (S)-Malate <=> Fumarate + H2O (R01082, EC 4.2.1.2). Catalysed by fumarate hydratase, class II: AK825_10095.
Step 8: (S)-Malate => Oxaloacetate. (S)-Malate + NAD+ <=> Oxaloacetate + NADH + H+ (R00342, EC 1.1.1.37). Catalysed by malate dehydrogenase: AK825_11665.

## Dimethylsulfoniopropionate (DMSP) degradation, cleavage pathway, DMSP => acetyl-CoA (module M00991, partly present)
Step 1: S,S-Dimethyl-beta-propiothetin => Dimethyl sulfide + 3-Hydroxypropanoate. Reaction R13452. No gene is listed for this step.
Step 2: 3-Hydroxypropanoate <=> 3-Oxopropanoate (R13457). Catalysed by 3-hydroxypropionate dehydrogenase: AK825_07070.
Step 3: 3-Oxopropanoate => Acetyl-CoA. 3-Oxopropanoate + CoA + NAD+ <=> Acetyl-CoA + CO2 + NADH + H+ (R00705, EC 1.2.1.18, 1.2.1.27). Catalysed by malonate-semialdehyde dehydrogenase (acetylating) / methylmalonate-semialdehyde dehydrogenase: AK825_05820, AK825_07065. Alternatively: 3-Oxopropanoate + CoA + NADP+ <=> Acetyl-CoA + CO2 + NADPH + H+ (R00706, EC 1.2.1.18). Catalysed by malonate-semialdehyde dehydrogenase (acetylating) / methylmalonate-semialdehyde dehydrogenase: AK825_05820, AK825_07065.

## Further reactions
* Propenoyl-CoA <=> 3-Hydroxypropionyl-CoA. 3-Hydroxypropionyl-CoA <=> Propenoyl-CoA + H2O (R03045, EC 4.2.1.17). Catalysed by enoyl-CoA hydratase: AK825_06885; 3-hydroxyacyl-CoA dehydrogenase / enoyl-CoA hydratase / 3-hydroxybutyryl-CoA epimerase: AK825_06825; 3-hydroxyacyl-CoA dehydrogenase / enoyl-CoA hydratase / 3-hydroxybutyryl-CoA epimerase / enoyl-CoA isomerase: fadB (AK825_12655).
* Propanoyl-CoA <=> Propionyladenylate. Propionyladenylate + CoA <=> AMP + Propanoyl-CoA (R00926, EC 6.2.1.1, 6.2.1.17). Catalysed by acetyl-CoA synthetase: AK825_01190, AK825_04475; propionyl-CoA synthetase: prpE (AK825_05815).
* Propionyladenylate <=> Propanoate. ATP + Propanoate <=> Diphosphate + Propionyladenylate (R01354, EC 6.2.1.1, 6.2.1.17). Catalysed by acetyl-CoA synthetase: AK825_01190, AK825_04475; propionyl-CoA synthetase: prpE.
* Propanoyl phosphate <=> Propanoyl-CoA. Propanoyl-CoA + Orthophosphate <=> Propanoyl phosphate + CoA (R00921, EC 2.3.1.8). Catalysed by phosphate acetyltransferase: AK825_01290.
* Enzyme N6-(dihydrolipoyl)lysine => Enzyme N6-(lipoyl)lysine. Enzyme N6-(dihydrolipoyl)lysine + NAD+ <=> Enzyme N6-(lipoyl)lysine + NADH + H+ (R07618, EC 1.8.1.4). Catalysed by dihydrolipoyl dehydrogenase: AK825_00615, AK825_09440.
* Propanoate <=> Propanoyl phosphate. ATP + Propanoate <=> ADP + Propanoyl phosphate (R01353, EC 2.7.2.1). Catalysed by acetate kinase: AK825_01295.
* Propenoyl-CoA => Propanoyl-CoA. Propanoyl-CoA + NADP+ <=> Propenoyl-CoA + NADPH + H+ (R00919, EC 1.3.1.-). Catalysed by acrylyl-CoA reductase (NADPH): AK825_00080.
* beta-Alanine <=> 3-Oxopropanoate. beta-Alanine + 2-Oxoglutarate <=> 3-Oxopropanoate + L-Glutamate (R00908, EC 2.6.1.19). Catalysed by 4-aminobutyrate aminotransferase / (S)-3-amino-2-methylpropionate transaminase / 5-aminovalerate transaminase: AK825_04365.
* Acetyl-CoA => Malonyl-CoA. ATP + Acetyl-CoA + HCO3- <=> ADP + Orthophosphate + Malonyl-CoA (R00742, EC 6.4.1.2). Catalysed by acetyl-CoA carboxylase, biotin carboxylase subunit: AK825_05570, AK825_06455; acetyl-CoA carboxylase carboxyl transferase subunit alpha: AK825_00985; acetyl-CoA carboxylase carboxyl transferase subunit beta: AK825_02760; acetyl-CoA carboxylase biotin carboxyl carrier protein: AK825_05565, AK825_05595, AK825_06460.
* (S)-Methylmalonate semialdehyde => Propanoyl-CoA. (S)-Methylmalonate semialdehyde + CoA + NAD+ <=> Propanoyl-CoA + CO2 + NADH + H+ (R00935, EC 1.2.1.27). Catalysed by malonate-semialdehyde dehydrogenase (acetylating) / methylmalonate-semialdehyde dehydrogenase: AK825_05820, AK825_07065.
* Succinate <=> Succinyl-CoA. ATP + Succinate + CoA <=> ADP + Orthophosphate + Succinyl-CoA (R00405, EC 6.2.1.5). Catalysed by succinyl-CoA synthetase alpha subunit: AK825_00625; succinyl-CoA synthetase beta subunit: sucC (AK825_00620).
* Methylglyoxal => Hydroxyacetone. Methylglyoxal + NADPH + H+ <=> Hydroxyacetone + NADP+ (R02528, EC 1.1.1.-). Catalysed by NADP-dependent alcohol dehydrogenase: AK825_05740.

## Modules complete in this genome
* Dimethylsulfoniopropionate (DMSP) degradation, cleavage pathway, DMSP => propionyl-CoA (M00993)
* Methylcitrate cycle (M00982)
